Pyruvate metabolism in an organism or community that the file does not name
Subsystem of P2_C4 (Mvgnu/glyclact), a genome-scale metabolic model of an organism or community that the file does not name. It holds 16 reactions and 29 genes.
The model file names no subsystems; reactions are grouped by the subsystem or pathway that their identifiers have in BiGG, VMH, KEGG or MetaCyc, so a group may be only a fragment of its pathway.

1. Acetate kinase, EC 2.7.2.1, 2.7.2.15
   Acetate + ATP <-> Acetyl phosphate + ADP  (cytosol)
   Genes: FAMNLECB_01985 or FAMNLECB_02565 or FAMNLECB_02891

2. Phosphotransacetylase, EC 2.3.1.8
   Acetyl-CoA + Phosphate <-> Acetyl phosphate + CoA  (cytosol)
   Genes: FAMNLECB_02890

3. Acetyl-CoA synthetase, EC 6.2.1.1
   Acetate + ATP + CoA -> Acetyl-CoA + AMP + Diphosphate  (cytosol)
   Genes: FAMNLECB_03490 or FAMNLECB_04261

4. Acetaldehyde dehydrogenase (acetylating), EC 1.2.1.10
   Acetaldehyde + CoA + NAD+ <-> Acetyl-CoA + H+ + NADH  (cytosol)
   Genes: FAMNLECB_04622

5. (S)-Malate:(acceptor) oxidoreductase, EC 1.1.5.4
   FAD + L-Malate -> FADH2 + Oxaloacetate  (cytosol)
   Genes: FAMNLECB_02951

6. Oxaloacetate decarboxylase, EC 1.1.1.38, 1.1.1.40, 4.1.1.3
   H+ + Oxaloacetate -> CO2 + Pyruvate  (cytosol)
   Genes: FAMNLECB_02566

7. D-lactate dehydrogenase, EC 1.1.1.28
   D-Lactate + NAD+ <-> H+ + NADH + Pyruvate  (cytosol)
   Genes: FAMNLECB_01237 or FAMNLECB_03015

8. Pyruvate formate lyase, EC 2.3.1.54
   CoA + Pyruvate -> Acetyl-CoA + Formate  (cytosol)
   Genes: FAMNLECB_01764 or (FAMNLECB_00136 and FAMNLECB_00137) or (FAMNLECB_00137 and FAMNLECB_01986) or (FAMNLECB_00137 and FAMNLECB_03563) or (FAMNLECB_00237 and FAMNLECB_00238) or (FAMNLECB_00136 and FAMNLECB_00137 and FAMNLECB_03563)

9. Pyruvate flavodoxin oxidoreductase, EC 1.2.7.-, 1.2.7.1
   CoA + Flavodoxin (oxidized) - obsolete + H+ + Pyruvate -> Acetyl-CoA + CO2 + Flavodoxin (reduced) - obsolete  (cytosol)
   Genes: (FAMNLECB_00373 and FAMNLECB_01523) or (FAMNLECB_01523 and FAMNLECB_02212)

10. Pyruvate decarboxylase, EC 4.1.1.1
   H+ + Pyruvate -> Acetaldehyde + CO2  (cytosol)
   Genes: FAMNLECB_02811

11. Alcohol dehydrogenase  reverse rxn  acetaldehyde   ethanol, EC 1.1.1.1, 1.1.1.71
   Acetaldehyde + H+ + NADH <-> Ethanol + NAD+  (cytosol)
   Genes: FAMNLECB_03161 or FAMNLECB_03790

12. Alcohol dehydrogenase (ethanol), EC 1.1.1.1, 1.1.1.71
   Ethanol + NAD+ <-> Acetaldehyde + H+ + NADH  (cytosol)
   Genes: FAMNLECB_01313 or FAMNLECB_01461 or FAMNLECB_04622

13. Sodium transport out via ABC system, EC 3.6.3.15, 3.6.3.7
   ATP [cytosol] + H2O [cytosol] + Sodium [cytosol] -> ADP [cytosol] + H+ [cytosol] + Sodium [extracellular space] + Phosphate [cytosol]
   Genes: FAMNLECB_01916

14. GLYCS_I
   Reduced glutathione + Methylglyoxal -> (R)-S-Lactoylglutathione  (cytosol)
   Genes: FAMNLECB_00113

15. GLYCS_II
   H2O + (R)-S-Lactoylglutathione -> Reduced glutathione + H+ + L-Lactate  (cytosol)
   Genes: FAMNLECB_00708

16. D-Lactaldehyde NAD+ oxidoreductase (glutathione-formylating)
   Reduced glutathione + D-Lactaldehyde + NAD+ <-> H+ + (R)-S-Lactoylglutathione + NADH  (cytosol)

Genes: FAMNLECB_04622, FAMNLECB_01985, FAMNLECB_02565, FAMNLECB_02891, FAMNLECB_03490, FAMNLECB_04261, FAMNLECB_03161, FAMNLECB_03790, FAMNLECB_01313, FAMNLECB_01461, FAMNLECB_02951, FAMNLECB_00113, FAMNLECB_00708, FAMNLECB_01237, FAMNLECB_03015, FAMNLECB_01916, FAMNLECB_02566, FAMNLECB_01764, FAMNLECB_00136, FAMNLECB_00137, FAMNLECB_01986, FAMNLECB_03563, FAMNLECB_00237, FAMNLECB_00238, FAMNLECB_00373, FAMNLECB_01523, FAMNLECB_02212, FAMNLECB_02890, FAMNLECB_02811